Vitamin B12 metabolism in Escherichia coli STEC O31
Subsystem of AGORA2 Escherichia coli STEC O31, a genome-scale metabolic model of Escherichia coli STEC O31, version 2.01. It holds 20 reactions and 11 genes.

1. adenosylcobinamide-phosphate synthase, EC 6.3.1.10
   adenosyl-cobyric acid + 1-Aminopropan-2-ol + ATP → Adenosyl cobinamide + ADP + H+ + phosphate  (cytosol)
   Genes: 754081.3.1239.peg

2. Adenosyl cobinamide kinase, EC 2.7.1.156
   Adenosyl cobinamide + ATP → Adenosyl cobinamide phosphate + ADP + H+  (cytosol)
   Genes: BE44_RS13170

3. Adenosyl cobinamide phosphate guanyltransferase, EC 2.7.1.156
   Adenosyl cobinamide phosphate + GTP + H+ → Adenosine-GDP-cobinamide + Diphosphate  (cytosol)
   Genes: 754081.3.2273_35.peg

4. Adenosylcobalamin 5-phosphate synthase, EC 3.1.3.73
   Adenosine-GDP-cobinamide + N1-(alpha-D-ribosyl)-5,6-dimethylbenzimidazole → Adenosylcobalamin + GMP + H+  (cytosol)
   Genes: 754081.3.2272_37.peg

5. cob(I)alamin adenosyltransferase, EC 2.5.1.17
   ATP + Cob(I)alamin + H+ ⇌ Adenosylcobalamin + triphosphate(5-)  (cytosol)

6. Cobinamide adenyltransferase, EC 2.5.1.17
   ATP + Cobinamide + H+ ⇌ Adenosyl cobinamide + triphosphate(5-)  (cytosol)
   Genes: BE44_RS17225

7. Adenosyl cobinamide kinase (GTP), EC 2.7.1.156
   Adenosyl cobinamide + GTP → Adenosyl cobinamide phosphate + GDP + H+  (cytosol)
   Genes: BE44_RS13170

8. adenosylcobinamide-phosphate synthase, EC 6.3.1.10
   adenosyl-cobyric acid + D-1-Aminopropan-2-ol O-phosphate + ATP → Adenosyl cobinamide phosphate + ADP + H+ + phosphate  (cytosol)
   Genes: 754081.3.1239.peg

9. precorrin-4 C11-methyltransferase, EC 2.1.1.133
   S-Adenosyl-L-methionine + cobalt-precorrin 4 → S-Adenosyl-L-homocysteine + cobalt-precorrin 5 + H+  (cytosol)

10. S adenosyl L methionine precorrin 1 C methyltransferase
   S-Adenosyl-L-methionine + Precorrin 1 ⇌ S-Adenosyl-L-homocysteine + dihydrosirohydrochlorin  (cytosol)
   Genes: BE44_RS06700

11. S adenosyl L methionine uroporphyrinogen III C methyltransferase
   S-Adenosyl-L-methionine + Uroporphyrinogen III ⇌ S-Adenosyl-L-homocysteine + H+ + Precorrin 1  (cytosol)
   Genes: BE44_RS06700

12. sirohydrochlorin dehydrogenase (NAD), EC 1.3.1.76, 2.1.1.107
   dihydrosirohydrochlorin + NAD+ → H+ + NADH + sirohydrochlorin  (cytosol)
   Genes: 754081.3.3678_1.peg or 754081.3.3678_1.peg

13. sirohydrochlorin ferrochelatase, EC 2.1.1.107, 1.3.1.76, 4.99.1.4
   Fe2+ + sirohydrochlorin → 3 H+ + Siroheme  (cytosol)
   Genes: BE44_RS06700

14. precorrin-5 C1-methyltransferase, EC 2.1.1.-
   S-Adenosyl-L-methionine + cobalt-precorrin 5 + H2O → Acetaldehyde + S-Adenosyl-L-homocysteine + cobalt-precorrin 6 + H+  (cytosol)

15. Oxygen Independent coproporphyrinogen-III oxidase, EC 1.3.99.22
   2 S-Adenosyl-L-methionine + Coproporphyrinogen III → 2 CO2 + 2 5-Deoxyadenosine + 2 L-methionine + Protoporphyrinogen IX  (cytosol)
   Genes: BE44_RS03895

16. protoporphyrinogen oxidase (anaerobic), EC 1.3.3.4
   3 Fumarate + Protoporphyrinogen IX → Protoporphyrin + 3 Succinate  (cytosol)
   Genes: BE44_RS03975

17. cob(II)yrinic acid a,c-diamide reductase, EC 1.16.8.1
   2 Cob(II)yrinate a,c diamide + NADH → 2 Cob(I)yrinate a,c diamide + H+ + NAD+  (cytosol)

18. cob(I)yrinic acid a,c-diamide adenosyltransferase, EC 2.5.1.17
   ATP + Cob(I)yrinate a,c diamide + H+ → Adenosyl cobyrinate diamide + triphosphate(5-)  (cytosol)
   Genes: 754081.3.1389_29.peg

19. L threonine kinase, EC 2.7.1.177
   ATP + L-threonine → ADP + H+ + L-Threonine O-3-phosphate  (cytosol)

20. alpha-ribazole 5-phosphate phosphatase, EC 3.1.3.-
   N1-(5-Phospho-alpha-D-ribosyl)-5,6-dimethylbenzimidazole + H2O → phosphate + N1-(alpha-D-ribosyl)-5,6-dimethylbenzimidazole  (cytosol)
   Genes: BE44_RS20715